beta-Alanine metabolism in Enterobacter hormaechei (metagenomic species pangenome msp_0108)
Subsystem of Gut microbiome atlas model msp_0108, a genome-scale metabolic model of Enterobacter hormaechei (metagenomic species pangenome msp_0108). It holds 5 reactions.
The model file names no subsystems; reactions are grouped by the subsystem or pathway that their identifiers have in BiGG, VMH, KEGG or MetaCyc, so a group may be only a fragment of its pathway.

1. L-Aspartate 1-carboxy-lyase, EC 4.1.1.11, 4.1.1.15
   L-Aspartate + H+ => CO2 + beta-Alanine  (cytosol)

2. 3-Aminopropanoate:2-oxoglutarate aminotransferase, EC 2.6.1.19, 2.6.1.55
   2-Oxoglutarate + beta-Alanine <=> L-Glutamate + 3-Oxopropanoate  (cytosol)

3. (R)-Pantoate:beta-alanine ligase (AMP-forming), EC 6.3.2.1
   ATP + beta-Alanine + Pantoate => PPi + AMP + PAN  (cytosol)

4. beta-Aminopropion aldehyde:NAD+ oxidoreductase, EC 1.2.1.3
   H2O + NAD + 3-Aminopropanal => NADH + 2 H+ + beta-Alanine  (cytosol)

5. Propanoyl-CoA:(acceptor) 2,3-oxidoreductase, EC 1.3.99.3
   Acrylyl-CoA + FADH2 => FAD + Propionyl-CoA  (cytosol)